One subsystem of ModelinRefCondition_g1p (SystemsBioinformatics/cbmpy), a genome-scale metabolic model of an organism or community that the file does not name: 19 reactions.
The model file names no subsystems; reactions are grouped by the subsystem or pathway that their identifiers have in BiGG, VMH, KEGG or MetaCyc, so a group may be only a fragment of its pathway.

1. UDPglucose--hexose-1-phosphate uridylyltransferase, EC 2.7.7.12
   alpha-D-Galactose 1-phosphate + UDPglucose <=> UDPgalactose + D-Glucose 1-phosphate  (cytosol)

2. phosphoglucomutase, EC 5.4.2.2, 5.4.2.5, 5.4.2.8
   D-Glucose 1-phosphate <=> D-Glucose 6-phosphate  (cytosol)

3. UDPglucose 4-epimerase, EC 5.1.3.2
   UDPglucose <=> UDPgalactose  (cytosol)

4. lacaldehyde reductase (S-propane-1,2-diol forming), EC 1.1.1.77
   H+ + NADH + L-Lactaldehyde <=> NAD+ + (S)-Propane-1,2-diol  (cytosol)

5. D-fructokinase // D-fructose(D-mannose)kinase // fructokinase // fructokinase (phosphorylating), EC 2.7.1.1, 2.7.1.4
   ATP + D-Fructose => ADP + H+ + D-Fructose 6-phosphate  (cytosol)

6. mannose-6-phosphate isomerase, EC 5.3.1.8
   D-Mannose 6-phosphate <=> D-Fructose 6-phosphate  (cytosol)

7. phosphopentomutase, EC 5.4.2, 5.4.2.2, 5.4.2.7
   alpha-D-Ribose 1-phosphate <=> alpha-D-Ribose 5-phosphate  (cytosol)

8. Phosphoglycolate phosphatase, EC 3.1.3.18
   H2O + 2-Phosphoglycolate => Phosphate + Glycolate  (cytosol)

9. phosphomannomutase, EC 5.4.2.8
   D-Mannose 1-phosphate <=> D-Mannose 6-phosphate  (cytosol)

10. Deoxyribokinase, EC 2.7.1.15
   ATP + Deoxyribose => ADP + H+ + 2-Deoxy-D-ribose 5-phosphate  (cytosol)

11. deoxyribose-phosphate aldolase, EC 4.1.2.4
   2-Deoxy-D-ribose 5-phosphate => Acetaldehyde + Glyceraldehyde 3-phosphate  (cytosol)

12. alcohol dehydrogenase (glycerol), EC 1.1.1.21, 1.1.1.72
   H+ + NADH + D-Glyceraldehyde <=> NAD+ + Glycerol  (cytosol)

13. Glycerol dehydrogenase, EC 1.1.1.6
   NAD+ + Glycerol => H+ + NADH + Dihydroxyacetone  (cytosol)

14. glycerol kinase, EC 2.7.1.30
   ATP + Glycerol => ADP + H+ + Glycerol 3-phosphate  (cytosol)

15. glycerol-3-phosphate dehydrogenase (NAD), EC 1.1.1.94
   NAD+ + Glycerol 3-phosphate <=> H+ + NADH + Dihydroxyacetone phosphate  (cytosol)

16. Phosphofructokinase (2), EC 2.7.1.11, 2.7.1.144, 2.7.1.56
   ATP + D-Tagatose 6-phosphate => ADP + H+ + D-Tagatose 1,6-biphosphate  (cytosol)

17. Cytidine hydrolase, EC 3.2.2.3, 3.2.2.8
   H2O + Cytidine => Cytosine + D-Ribose  (cytosol)

18. ribokinase, EC 2.7.1.15
   ATP + D-Ribose => ADP + H+ + alpha-D-Ribose 5-phosphate  (cytosol)

19. tartronate semialdehyde reductase, EC 1.1.1, 1.1.1.60
   H+ + NADH + 2-Hydroxy-3-oxopropanoate <=> NAD+ + (R)-Glycerate  (cytosol)

Subsystem: Alternate Carbon Metabolism